MGYG000318321.gff (ParkinsonLab/ChickenGIT_modeling): L-leucine degradation I
Organism: an organism or community that the file does not name
3 reactions and 1 gene.

reaction | equation | compartment | EC | gene rule | PMID
rxn00806_c0: L-Leucine:2-oxoglutarate aminotransferase | 2-Oxoglutarate + L-Leucine <=> L-Glutamate + 4MOP | cytosol | 2.6.1.42 | MGYG000318321_23_1347_325 | -
rxn00903_c0: L-Valine:2-oxoglutarate aminotransferase | 2-Oxoglutarate + L-Valine <=> L-Glutamate + 3-Methyl-2-oxobutanoate | cytosol | 2.6.1.42 | MGYG000318321_23_1347_325 | -
rxn01575_c0: L-Isoleucine:2-oxoglutarate aminotransferase | 2-Oxoglutarate + L-Isoleucine <=> L-Glutamate + 3MOP | cytosol | 2.6.1.42 | MGYG000318321_23_1347_325 | -